A KEGG organism pathway
Organism: Edwardsiella piscicida C07-087 (Prokaryotes > Bacteria > Enterobacteria > Edwardsiella)
Projected from a reference pathway through KEGG orthologs, so not all of it need apply to this organism.

[Reactions]
* 3-Oxopropanoate => Acetyl-CoA. 3-Oxopropanoate + CoA + NAD+ <=> Acetyl-CoA + CO2 + NADH + H+ (R00705, EC 1.2.1.18, 1.2.1.27). Catalysed by malonate-semialdehyde dehydrogenase (acetylating) / methylmalonate-semialdehyde dehydrogenase: ETAC_07570.
* 3-Oxopropanoate => Acetyl-CoA. 3-Oxopropanoate + CoA + NADP+ <=> Acetyl-CoA + CO2 + NADPH + H+ (R00706, EC 1.2.1.18). Catalysed by malonate-semialdehyde dehydrogenase (acetylating) / methylmalonate-semialdehyde dehydrogenase: ETAC_07570.
* beta-Alanine => Pantothenate. ATP + (R)-Pantoate + beta-Alanine <=> AMP + Diphosphate + Pantothenate (R02473, EC 6.3.2.1). Catalysed by pantoate--beta-alanine ligase: ETAC_03315.
* L-Aspartate => beta-Alanine. L-Aspartate <=> beta-Alanine + CO2 (R00489, EC 4.1.1.11, 4.1.1.15). Catalysed by aspartate 1-decarboxylase: ETAC_03310; glutamate decarboxylase: ETAC_13810.
* 5,6-Dihydrouracil <=> 3-Ureidopropionate. 5,6-Dihydrouracil + H2O <=> 3-Ureidopropionate (R02269, EC 3.5.2.2). Catalysed by dihydropyrimidinase: ETAC_15125.

The pathway described above: beta-Alanine metabolism - Edwardsiella piscicida C07-087
KEGG pathway etc00410
Class: Metabolism > Metabolism of other amino acids
